Pathway: Amino sugar and nucleotide sugar metabolism - Azospirillum sp. B510
KEGG pathway azl00520
Organism: Azospirillum sp. B510 (Prokaryotes > Bacteria > Alphaproteobacteria > Azospirillum)
Derived from the reference map by orthology, which does not show that the pathway is active here.
Only part of this genome's gene assignments is listed here.
Class: Metabolism > Glycan biosynthesis and metabolism

## UDP-MurNAc biosynthesis, Fru-6P => UDP-MurNAc (module M00995, complete in this genome)
(1) D-Fructose 6-phosphate => D-Glucosamine 6-phosphate. L-Glutamine + D-Fructose 6-phosphate <=> L-Glutamate + D-Glucosamine 6-phosphate (R00768, EC 2.6.1.16). Catalysed by glutamine---fructose-6-phosphate transaminase (isomerizing): glmS (AZL_a07270), glmS (AZL_b05010).
(2) D-Glucosamine 6-phosphate <=> alpha-D-Glucosamine 1-phosphate. alpha-D-Glucosamine 1-phosphate <=> D-Glucosamine 6-phosphate (R02060, EC 5.4.2.10). Catalysed by phosphoglucosamine mutase: glmM (AZL_e01250).
(3) alpha-D-Glucosamine 1-phosphate => N-Acetyl-alpha-D-glucosamine 1-phosphate. Acetyl-CoA + alpha-D-Glucosamine 1-phosphate <=> CoA + N-Acetyl-alpha-D-glucosamine 1-phosphate (R05332, EC 2.3.1.157). Catalysed by bifunctional UDP-N-acetylglucosamine pyrophosphorylase / glucosamine-1-phosphate N-acetyltransferase: glmU (AZL_a07260).
(4) N-Acetyl-alpha-D-glucosamine 1-phosphate => UDP-N-acetyl-alpha-D-glucosamine. UTP + N-Acetyl-alpha-D-glucosamine 1-phosphate <=> Diphosphate + UDP-N-acetyl-alpha-D-glucosamine (R00416, EC 2.7.7.23). Catalysed by bifunctional UDP-N-acetylglucosamine pyrophosphorylase / glucosamine-1-phosphate N-acetyltransferase: glmU.
(5) UDP-N-acetyl-alpha-D-glucosamine => UDP-N-acetyl-3-(1-carboxyvinyl)-D-glucosamine. Phosphoenolpyruvate + UDP-N-acetyl-alpha-D-glucosamine <=> UDP-N-acetyl-3-(1-carboxyvinyl)-D-glucosamine + Orthophosphate (R00660, EC 2.5.1.7). Catalysed by UDP-N-acetylglucosamine 1-carboxyvinyltransferase: murA (AZL_021950).
(6) UDP-N-acetyl-3-(1-carboxyvinyl)-D-glucosamine => UDP-N-acetylmuramate. UDP-N-acetylmuramate + NAD+ <=> UDP-N-acetyl-3-(1-carboxyvinyl)-D-glucosamine + NADH + H+ (R03191, EC 1.3.1.98). Catalysed by UDP-N-acetylmuramate dehydrogenase: murB (AZL_020840). Alternatively: UDP-N-acetylmuramate + NADP+ <=> UDP-N-acetyl-3-(1-carboxyvinyl)-D-glucosamine + NADPH + H+ (R03192, EC 1.3.1.98). Catalysed by UDP-N-acetylmuramate dehydrogenase: murB.

## GDP-Man biosynthesis, Fru-6P => GDP-Man (module M01000, complete in this genome)
(1) D-Fructose 6-phosphate <=> D-Mannose 6-phosphate. D-Mannose 6-phosphate <=> D-Fructose 6-phosphate (R00772, EC 5.3.1.8). Catalysed by mannose-1-phosphate guanylyltransferase / mannose-6-phosphate isomerase: manC (AZL_f01870).
(2) D-Mannose 6-phosphate <=> D-Mannose 1-phosphate (R01818, EC 5.4.2.8). Catalysed by phosphomannomutase: manB (AZL_d00330).
(3) D-Mannose 1-phosphate <=> GDP-mannose. GTP + D-Mannose 1-phosphate <=> Diphosphate + GDP-mannose (R00885, EC 2.7.7.13). Catalysed by mannose-1-phosphate guanylyltransferase / mannose-6-phosphate isomerase: manC.

## UDP-GlcA/GalA biosynthesis, UDP-Glc => UDP-GlcA => UDP-GalA (module M00999, complete in this genome)
(1) UDP-glucose => UDP-glucuronate. UDP-glucose + H2O + 2 NAD+ <=> UDP-glucuronate + 2 NADH + 2 H+ (R00286, EC 1.1.1.22). Catalysed by UDPglucose 6-dehydrogenase: ugd (AZL_d00320).
(2) UDP-glucuronate <=> UDP-D-galacturonate (R01385, EC 5.1.3.6). Catalysed by UDP-glucuronate 4-epimerase: AZL_021990.

## UDP-MurNAc biosynthesis, anhMurNAc => UDP-MurNAc (module M00996, partly present)
(1) 1,6-Anhydro-N-acetyl-beta-muramate => N-Acetylmuramic acid 6-phosphate. ATP + 1,6-Anhydro-N-acetyl-beta-muramate + H2O <=> ADP + N-Acetylmuramic acid 6-phosphate (R12755, EC 2.7.1.170). Catalysed by anhydro-N-acetylmuramic acid kinase: anmK (AZL_023790).
(2) N-Acetylmuramic acid 6-phosphate => N-Acetylmuramate. Reaction R11785.
(3) N-Acetylmuramate => N-Acetylmuramic acid alpha-1-phosphate. N-Acetylmuramate + ATP <=> N-Acetylmuramic acid alpha-1-phosphate + ADP (R11024, EC 2.7.1.221). Catalysed by N-acetylmuramate 1-kinase: AZL_027180.
(4) N-Acetylmuramic acid alpha-1-phosphate => UDP-N-acetylmuramate. N-Acetylmuramic acid alpha-1-phosphate + UTP <=> UDP-N-acetylmuramate + Diphosphate (R11025, EC 2.7.7.99). Catalysed by N-acetyl-alpha-D-muramate 1-phosphate uridylyltransferase: AZL_027190.

## UDP-Glc biosynthesis, Glc => UDP-Glc (module M00549, partly present)
(1) alpha-D-Glucose => alpha-D-Glucose 6-phosphate. ATP + alpha-D-Glucose <=> ADP + alpha-D-Glucose 6-phosphate (R01786, EC 2.7.1.2). Catalysed by glucokinase: glk (AZL_002850).
(2) alpha-D-Glucose 6-phosphate <=> D-Glucose 1-phosphate. Reaction R00959.
(3) D-Glucose 1-phosphate <=> UDP-glucose. UTP + D-Glucose 1-phosphate <=> Diphosphate + UDP-glucose (R00289, EC 2.7.7.9). Catalysed by UTP--glucose-1-phosphate uridylyltransferase: galU (AZL_d00310).

## Further reactions
  UDP-glucuronate => UDP-D-xylose. UDP-glucuronate <=> UDP-D-xylose + CO2 (R01384, EC 4.1.1.35). Catalysed by UDP-glucuronate decarboxylase: rfbB (AZL_f01820).
  UDP-glucose <=> UDP-alpha-D-galactose (R00291, EC 5.1.3.2). Catalysed by UDP-glucose 4-epimerase: galE (AZL_a07190), galE (AZL_c00870), galE (AZL_f01830).
  N-Acetyl-D-glucosamine 6-phosphate => D-Glucosamine 6-phosphate. N-Acetyl-D-glucosamine 6-phosphate + H2O <=> D-Glucosamine 6-phosphate + Acetate (R02059, EC 3.5.1.25). Catalysed by N-acetylglucosamine-6-phosphate deacetylase: nagA (AZL_b05020).
  N-Acetyl-D-glucosamine => N-Acetyl-D-glucosamine 6-phosphate. Protein N(pi)-phospho-L-histidine + N-Acetyl-D-glucosamine <=> Protein histidine + N-Acetyl-D-glucosamine 6-phosphate (R05199, EC 2.7.1.193). Catalysed by N-acetylglucosamine PTS system EIICBA or EIICB component: AZL_b05060.
  N-Acetyl-D-glucosamine => N-Acetyl-alpha-D-glucosamine 1-phosphate. N-Acetyl-D-glucosamine + ATP <=> N-Acetyl-alpha-D-glucosamine 1-phosphate + ADP (R08968, EC 2.7.1.162, 2.7.1.-). Catalysed by N-acetylmuramate 1-kinase: AZL_027180.
  Chitobiose => N-Acetyl-D-glucosamine. Chitobiose + H2O <=> 2 N-Acetyl-D-glucosamine (R00022, EC 3.2.1.52). Catalysed by beta-N-acetylhexosaminidase: nagZ (AZL_a04490).
  N-Acetylmuramic acid 6-phosphate <=> N-Acetyl-D-glucosamine 6-phosphate. (R)-Lactate + N-Acetyl-D-glucosamine 6-phosphate <=> N-Acetylmuramic acid 6-phosphate + H2O (R08555, EC 4.2.1.126). Catalysed by N-acetylmuramic acid 6-phosphate etherase: AZL_b05050.
  alpha-D-Glucose 6-phosphate <=> beta-D-Fructose 6-phosphate (R02740, EC 5.3.1.9). Catalysed by glucose-6-phosphate isomerase: pgi (AZL_007010).
  alpha-D-Glucose 6-phosphate <=> D-Fructose 6-phosphate (R13199, EC 5.3.1.9). Catalysed by glucose-6-phosphate isomerase: pgi.
  D-Glucose 1-phosphate <=> ADP-glucose. ATP + D-Glucose 1-phosphate <=> Diphosphate + ADP-glucose (R00948, EC 2.7.7.27). Catalysed by glucose-1-phosphate adenylyltransferase: glgC (AZL_003050).
  D-Glucose 1-phosphate <=> CDP-glucose. CTP + D-Glucose 1-phosphate <=> Diphosphate + CDP-glucose (R00956, EC 2.7.7.33). Catalysed by glucose-1-phosphate cytidylyltransferase: AZL_f01360.
  D-Glucose 1-phosphate => dTDP-glucose. dTTP + D-Glucose 1-phosphate <=> Diphosphate + dTDP-glucose (R02328, EC 2.7.7.24). Catalysed by glucose-1-phosphate thymidylyltransferase: rfbA (AZL_f01810).
  D-Mannose => D-Mannose 6-phosphate. Protein N(pi)-phospho-L-histidine + D-Mannose <=> Protein histidine + D-Mannose 6-phosphate (R02630, EC 2.7.1.191). Catalysed by mannose PTS system EIIA component: AZL_000690.
  D-Fructose => D-Fructose 6-phosphate. ATP + D-Fructose <=> ADP + D-Fructose 6-phosphate (R00760, EC 2.7.1.4). Catalysed by fructokinase: scrK (AZL_005430), scrK (AZL_b04780), scrK (AZL_e02790).
  D-Glucose => alpha-D-Glucose 6-phosphate. Protein N(pi)-phospho-L-histidine + D-Glucose <=> Protein histidine + alpha-D-Glucose 6-phosphate (R02738, EC 2.7.1.199). Catalysed by glucose PTS system EIICB or EIICBA component: AZL_b05000.

## Modules complete in this genome
  UDP-GlcNAc biosynthesis, prokaryotes, Fru-6P => UDP-GlcNAc (M00909)
  UDP-MurNAc biosynthesis, Fru-6P => UDP-MurNAc (M00995)
  UDP-GlcA/GalA biosynthesis, UDP-Glc => UDP-GlcA => UDP-GalA (M00999)
  GDP-Man biosynthesis, Fru-6P => GDP-Man (M01000)
